One subsystem of EMBL GEMs Acinetobacter pittii PHEA 2, a genome-scale metabolic model of Acinetobacter pittii PHEA 2: 3 reactions and 6 genes.
The model file names no subsystems; reactions are grouped by the subsystem or pathway that their identifiers have in BiGG, VMH, KEGG or MetaCyc, so a group may be only a fragment of its pathway.

1. Phenylacetyl-CoA oxygenase/reductase
   H2 + O2 + Phenylacetyl-CoA → 1,2-Dihydroxy-1,2-dihydrophenylacetyl-CoA  (cytosol)
   Genes: YP_004994950.1 and YP_004994951.1 and YP_004994952.1 and YP_004994953.1 and YP_004994954.1

2. L-Phenylalanine carboxy-lyase, EC 4.1.1.53
   H+ + L-Phenylalanine → CO2 + Phenethylamine  (cytosol)

3. Phenethylamine oxidase, EC 1.4.3.6
   H2O + O2 + Phenethylamine → Hydrogen peroxide + Ammonium + Phenylacetaldehyde  (cytosol)
   Genes: YP_004995602.1

Genes: YP_004995602.1, YP_004994950.1, YP_004994951.1, YP_004994952.1, YP_004994953.1, YP_004994954.1

Subsystem: Phenylalanine metabolism